AGORA 1.03 Vibrio fluvialis I21563: genome-scale metabolic model of Vibrio fluvialis I21563
AGORA reconstructs the metabolism of human gut microbes semi-automatically (Magnusdottir et al. 2017, PMID 27893703).

The model has 1626 reactions, 1306 metabolites and 971 genes. Metabolites by compartment: cytosol 1143, extracellular space 163.

Subsystems (reactions, genes):
- Glycerophospholipid metabolism: 220, 27
- Transport, extracellular: 190, 164
- Exchange/demand reaction: 173, 100
- Fatty acid synthesis: 142, 16
- Nucleotide interconversion: 70, 46
- Valine, leucine, and isoleucine metabolism: 44, 32
- Cell wall biosynthesis: 38, 23
- Glycolysis/gluconeogenesis: 35, 41
- Arginine and proline metabolism: 33, 41
- Lipopolysaccharide biosynthesis: 30, 12
- Folate metabolism: 26, 17
- Methionine and cysteine metabolism: 25, 24
- Glycine, serine, alanine, and threonine metabolism: 24, 38
- Pyrimidine synthesis: 24, 22
- Pyruvate metabolism: 23, 30
- Pentose phosphate pathway: 23, 23
- Ubiquinone and other terpenoid-quinone biosynthesis: 22, 18
- Citric acid cycle: 22, 23
- NAD metabolism: 21, 17
- Peptide metabolism: 18, 7
- Histidine metabolism: 17, 19
- Vitamin B12 metabolism: 16, 15
- Pyrimidine catabolism: 16, 13
- Propanoate metabolism: 15, 23
- Phenylalanine metabolism: 15, 23
- Pentose and glucuronate interconversions: 14, 18
- Lysine metabolism: 13, 13
- Tryptophan metabolism: 13, 14
- Purine synthesis: 13, 14
- Vitamin B2 metabolism: 13, 15
- Reactions with no subsystem: 13, 26
- Starch and sucrose metabolism: 13, 10
- Purine catabolism: 12, 16
- Aminosugar metabolism: 12, 15
- Terpenoid backbone biosynthesis: 12, 7
- CoA synthesis: 11, 9
- Glyoxylate and dicarboxylate metabolism: 11, 16
- Vitamin B6 metabolism: 11, 9
- Alanine and aspartate metabolism: 11, 22
- Tyrosine metabolism: 10, 25
- Fructose and mannose metabolism: 10, 11
- Glutamate metabolism: 9, 13
- Fatty acid oxidation: 9, 8
- Thiamine metabolism: 9, 13
- Heme synthesis: 9, 9
- Butanoate metabolism: 8, 9
- Biotin metabolism: 8, 9
- Galactose metabolism: 8, 9
- Unassigned: 7, 8
- Glutathione metabolism: 6, 10
- Urea cycle: 6, 7
- Benzoate degradation: 5, 7
- beta-Alanine metabolism: 5, 6
- Nitrogen metabolism: 5, 13
- Sulfur metabolism: 5, 6
- Nucleotide salvage pathway: 4, 5
- Tetrahydrobiopterin metabolism: 4, 4
- Plant polysaccharide degradation: 4, 1
- Oxidative phosphorylation: 3, 9
- Cholesterol metabolism: 3, 2
- Miscellaneous: 3, 2
- Squalene and cholesterol synthesis: 3, 3
- Inositol phosphate metabolism: 3, 1
- ROS detoxification: 3, 4
- Methane metabolism: 2, 1
- Nucleotide sugar metabolism: 2, 2
- tRNA Charging: 2, 2
- Others: 2, 4
- Bile acid synthesis: 2, 5
- Aminobenzoate degradation: 1, 1
- Phosphonate and phosphinate metabolism: 1, 1
- Ascorbate and aldarate metabolism: 1, 1
- Biosynthesis of siderophore group nonribosomal peptides: 1, 3
- Taurine and hypotaurine metabolism: 1, 1
- O-Glycan degradation: 1, 1
- Aminophosphonate metabolism: 1, 1
- CoA catabolism: 1, 2
- Vitamin A metabolism: 1, 4
- Lipoate metabolism: 1, 2
- Carbon fixation in photosynthetic organisms: 1, 1
- Selenoamino acid metabolism: 1, 3
- Naphthalene degradation: 1, 1

Biomass reaction biomass347: 0.0030965 10-Formyltetrahydrofolate + 0.0030965 2-Demethylmenaquinone 8 + 0.0030965 5-Methyltetrahydrofolate + 0.0030965 acyl carrier protein + 0.025011 Peptidoglycan polymer (n subunits) + 0.0030965 Adenosylcobalamin + 0.42793 L-alanine + 0.0030965 S-Adenosyl-L-methionine + 0.2467 L-argininium(1+) + 0.20083 L-asparagine + 0.20083 L-aspartate(1-) + 40.1102 ATP + 0.0030965 calcium(2+) + 0.0030965 Chloride + 0.010648 cardiolipin (tetraoctadecanoyl, n-C18:0) + 0.010648 cardiolipin (14-methyl-hexadecanoyl, anteiso-C17) + 0.010648 cardiolipin (15-methyl-hexadecanoyl, iso-C17) + 0.0030965 Coenzyme A + 0.0030965 Co2+ + 0.025011 core oligosaccharide lipid A + 0.084104 CTP + 0.0030965 Cu2+ + 0.076146 L-cysteine + 0.015999 dATP + 0.016043 dCTP + 0.016043 dGTP + DNA replication + 0.015999 dTTP + 0.0030965 Flavin adenine dinucleotide oxidized + 0.0030965 Fe2+ + 0.0030965 Fe3+ + 0.21909 L-glutamine + 0.21909 L-glutamate(1-) + 0.50987 Glycine + 0.0030965 Reduced glutathione + 0.13541 GTP + 35.5403 Water + 0.079264 L-histidine + 0.2418 L-isoleucine + 0.0030965 potassium + 0.37539 L-leucine + 0.28544 L-lysinium(1+) + 0.1278 L-methionine + 0.0030965 magnesium + 0.0030965 Mn2+ + 0.0030965 Menaquinone 8 + 0.0030965 Nicotinamide adenine dinucleotide + 0.0030965 Nicotinamide adenine dinucleotide phosphate + 0.010648 phosphatidylethanolamine (dioctadecanoyl, n-C18:0) + 0.010648 Phosphatidylethanolamine (14-methyl-hexadecanoyl, anteiso-C17) + 0.010648 Phosphatidylethanolamine (15-methyl-hexadecanoyl, iso-C17) + 0.010648 Phosphatidylglycerol (dioctadecanoyl, n-C18:0) + 0.010648 Phosphatidylglycerol (14-methyl-hexadecanoyl, anteiso-C17) + 0.010648 Phosphatidylglycerol (15-methyl-hexadecanoyl, iso-C17) + 0.15452 L-phenylalanine + 0.0030965 Protoheme + 0.18435 L-proline + Protein biosynthesis + 0.0030965 Putrescine + 0.0030965 Pyridoxal 5-phosphate + 0.0030965 Ubiquinone-8 + 0.0030965 Riboflavin + RNA transcription + 0.17946 L-serine + 0.0030965 Siroheme + 0.0030965 sulfate + 0.0030965 Spermidine + 0.0030965 5,6,7,8-Tetrahydrofolate + 0.0030965 Thiamine diphosphate + 0.21107 L-threonine + 0.047202 L-tryptophan + 0.12068 L-tyrosine + 0.025011 Undecaprenyl diphosphate + 0.090832 UTP + 0.35223 L-valine + 0.0030965 Zinc => 0.025011 Peptidoglycan polymer (n-1 subunits) + 40 ADP + 0.0030965 apoprotein + Produced biomass + 0.0030965 Cobinamide + 0.0030965 5,6-Dimethylbenzimidazole + 40 proton + 39.9969 hydrogenphosphate + 0.4846 Diphosphate